One subsystem of Bacteroides sp. 20_3 (cgj-tang/MAMBO_MCMC_run), a genome-scale metabolic model of Bacteroides sp.: 37 reactions and 33 genes.
The model file names no subsystems; reactions are grouped by the subsystem or pathway that their identifiers have in BiGG, VMH, KEGG or MetaCyc, so a group may be only a fragment of its pathway.

- N-acetylneuraminate [extracellular] + H+ [extracellular] -> N-acetylneuraminate [cytosol] + H+ [cytosol]. N-acetylneuraminate proton symport, reversible, no gene assigned.
- Adenosylcobalamin [extracellular] + ATP [cytosol] + H2O [cytosol] -> Adenosylcobalamin [cytosol] + ADP [cytosol] + H+ [cytosol] + phosphate [cytosol]. Adenosylcobalamin transport via ABC system, encoded by (0000000.0.peg.2826 [g66] and 0000000.0.peg.2827 [g67] and 0000000.0.peg.451 [g68] and 0000000.0.peg.737 [g69]) or (0000000.0.peg.451 [g68] and 0000000.0.peg.737 [g69]).
- L-arabinose [extracellular] + H+ [extracellular] <-> L-arabinose [cytosol] + H+ [cytosol]. L-arabinose transport via proton symport, encoded by 0000000.0.peg.4832 [g116].
- Arsenobetaine [extracellular] + ATP [cytosol] + H2O [cytosol] -> ADP [cytosol] + Arsenobetaine [cytosol] + H+ [cytosol] + phosphate [cytosol]. arsenobetaine transport in via ABC system, encoded by 0000000.0.peg.1463 [g122] and 0000000.0.peg.1464 [g123] and 0000000.0.peg.1465 [g124].
- L-asparagine [extracellular] + H+ [extracellular] <-> L-asparagine [cytosol] + H+ [cytosol]. L-asparagine reversible transport via proton symport, no gene assigned.
- ATP [cytosol] + Cob(II)alamin [extracellular] + H2O [cytosol] -> ADP [cytosol] + Cob(II)alamin [cytosol] + H+ [cytosol] + phosphate [cytosol]. Cob(II)alamin transport via ABC system, encoded by (0000000.0.peg.2826 [g66] and 0000000.0.peg.2827 [g67] and 0000000.0.peg.451 [g68] and 0000000.0.peg.737 [g69]) or (0000000.0.peg.451 [g68] and 0000000.0.peg.737 [g69]).
- ATP [cytosol] + Cadmium [cytosol] + H2O [cytosol] -> ADP [cytosol] + Cadmium [extracellular] + H+ [cytosol] + phosphate [cytosol]. cadmium transport out via ABC system (EC 3.6.3.3, 3.6.3.46), encoded by 0000000.0.peg.1135 [g171] or 0000000.0.peg.2919 [g172].
- Co2+ [cytosol] <-> Co2+ [extracellular]. cobalt transport in/out via permease (no H+), encoded by 0000000.0.peg.2526 [g185].
- chromate [cytosol] + H+ [extracellular] <-> chromate [extracellular] + H+ [cytosol]. chromate transport out via proton antiport, encoded by 0000000.0.peg.221 [g191] and 0000000.0.peg.222 [g192].
- ATP [cytosol] + crotonobetaine [extracellular] + H2O [cytosol] -> ADP [cytosol] + crotonobetaine [cytosol] + H+ [cytosol] + phosphate [cytosol]. Crotono-betaine ABC transport, encoded by 0000000.0.peg.1463 [g122] and 0000000.0.peg.1464 [g123] and 0000000.0.peg.1465 [g124].
- ATP [cytosol] + Fe2+ [extracellular] + H2O [cytosol] -> ADP [cytosol] + Fe2+ [cytosol] + H+ [cytosol] + phosphate [cytosol]. iron (II) transport via ABC system, encoded by 0000000.0.peg.2236 [g283].
- ATP [cytosol] + Fe3+ [extracellular] + H2O [cytosol] -> ADP [cytosol] + Fe3+ [cytosol] + H+ [cytosol] + phosphate [cytosol]. iron (III) transport via ABC system (EC 3.6.3.30), no gene assigned.
- Fumarate [extracellular] + H+ [extracellular] <-> Fumarate [cytosol] + H+ [cytosol]. fumarate reversible transport via symport, encoded by 0000000.0.peg.3741 [g297].
- ATP [cytosol] + gamma-butyrobetaine [extracellular] + H2O [cytosol] -> ADP [cytosol] + gamma-butyrobetaine [cytosol] + H+ [cytosol] + phosphate [cytosol]. gbbtn[c] ABC transport, encoded by 0000000.0.peg.1463 [g122] and 0000000.0.peg.1464 [g123] and 0000000.0.peg.1465 [g124].
- D-gluconate [extracellular] + H+ [extracellular] <-> D-gluconate [cytosol] + H+ [cytosol]. D-gluconate transport via proton symport, reversible, encoded by 0000000.0.peg.2380 [g331].
- ATP [cytosol] + glycine betaine [extracellular] + H2O [cytosol] -> ADP [cytosol] + glycine betaine [cytosol] + H+ [cytosol] + phosphate [cytosol]. Glycine betaine transport via ABC system, encoded by 0000000.0.peg.1463 [g122] and 0000000.0.peg.1464 [g123] and 0000000.0.peg.1465 [g124].
- Hydrogen [cytosol] <-> Hydrogen [extracellular]. hydrogen transport, no gene assigned.
- ATP [cytosol] + H2O [cytosol] + Protoheme [extracellular] -> ADP [cytosol] + H+ [cytosol] + Protoheme [cytosol] + phosphate [cytosol]. Heme transport via ABC system (EC 3.6.3.41), no gene assigned.
- H+ [extracellular] + Inosine [extracellular] <-> H+ [cytosol] + Inosine [cytosol]. inosine transport in via proton symport, reversible, encoded by 0000000.0.peg.1761 [g63].
- H+ [extracellular] + L-leucine [extracellular] <-> H+ [cytosol] + L-leucine [cytosol]. L-leucine reversible transport via proton symport, no gene assigned.
- H+ [extracellular] + L-lysinium(1+) [cytosol] <-> H+ [cytosol] + L-lysinium(1+) [extracellular]. L-lysine transport out via proton antiport reversible, encoded by 0000000.0.peg.3432 [g455].
- ATP [cytosol] + H2O [cytosol] + mannotriose (beta-1,4) [extracellular] -> ADP [cytosol] + H+ [cytosol] + mannotriose (beta-1,4) [cytosol] + phosphate [cytosol]. mannotriose transport via ABC transporter, no gene assigned.
- H+ [extracellular] + Mn2+ [extracellular] -> H+ [cytosol] + Mn2+ [cytosol]. manganese transport in via proton symport, encoded by 0000000.0.peg.2326 [g486].
- ATP [cytosol] + H2O [cytosol] + phosphate [extracellular] -> ADP [cytosol] + H+ [cytosol] + 2 phosphate [cytosol]. phosphate transport via ABC system (EC 3.6.3.27), encoded by 0000000.0.peg.3411 [g566] and 0000000.0.peg.4537 [g567] and 0000000.0.peg.4538 [g568] and 0000000.0.peg.4539 [g569].
- ATP [cytosol] + H2O [cytosol] + Putrescine [extracellular] -> ADP [cytosol] + H+ [cytosol] + phosphate [cytosol] + Putrescine [cytosol]. Putrescine-ABC transport (EC 3.6.3.31), encoded by 0000000.0.peg.1649 [g604] and 0000000.0.peg.1650 [g605] and 0000000.0.peg.1651 [g606] and 0000000.0.peg.1652 [g607].
- H+ [extracellular] + L-serine [extracellular] <-> H+ [cytosol] + L-serine [cytosol]. L-serine reversible transport via proton symport, no gene assigned.
- H+ [extracellular] + sulfate [extracellular] <-> H+ [cytosol] + sulfate [cytosol]. sulfate transport in via proton symport, encoded by 0000000.0.peg.8 [g647].
- ATP [cytosol] + H2O [cytosol] + Spermidine [extracellular] -> ADP [cytosol] + H+ [cytosol] + phosphate [cytosol] + Spermidine [cytosol]. spermidine transport via ABC system (EC 3.6.3.31), encoded by 0000000.0.peg.1649 [g604] and 0000000.0.peg.1650 [g605] and 0000000.0.peg.1651 [g606] and 0000000.0.peg.1652 [g607].
- ATP [cytosol] + H2O [cytosol] + Taurine [extracellular] -> ADP [cytosol] + H+ [cytosol] + phosphate [cytosol] + Taurine [cytosol]. taurine transport via ABC system (EC 3.6.3.36), encoded by 0000000.0.peg.2345 [g503].
- H+ [extracellular] + L-threonine [extracellular] <-> H+ [cytosol] + L-threonine [cytosol]. L-threonine reversible transport via proton symport, no gene assigned.
- H+ [extracellular] + L-valine [extracellular] <-> H+ [cytosol] + L-valine [cytosol]. L-valine reversible transport via proton symport, no gene assigned.
- H+ [extracellular] + Xanthine [extracellular] -> H+ [cytosol] + Xanthine [cytosol]. xanthine transport in via proton symport, encoded by 0000000.0.peg.2187 [g726].
- ATP [cytosol] + H2O [cytosol] + Zinc [extracellular] -> ADP [cytosol] + H+ [cytosol] + phosphate [cytosol] + Zinc [cytosol]. zinc transport via ABC system (EC 3.6.3.5), encoded by 0000000.0.peg.137 [g736] and 0000000.0.peg.68 [g737] and 0000000.0.peg.69 [g738].
- ATP [cytosol] + Cu2+ [extracellular] + H2O [cytosol] -> ADP [cytosol] + Cu2+ [cytosol] + H+ [cytosol] + phosphate [cytosol]. Copper transport via ABC system (EC 3.6.3.4), encoded by 0000000.0.peg.1135 [g171] or 0000000.0.peg.2919 [g172].
- ATP [cytosol] + Cu2+ [cytosol] + H2O [cytosol] -> ADP [cytosol] + Cu2+ [extracellular] + H+ [cytosol] + phosphate [cytosol]. Copper export via ATPase (EC 3.6.3, 3.6.3.4), encoded by 0000000.0.peg.1135 [g171] or 0000000.0.peg.2919 [g172].
- ATP [cytosol] + H2O [cytosol] + magnesium [extracellular] -> ADP [cytosol] + H+ [cytosol] + magnesium [cytosol] + phosphate [cytosol]. magnesium transport via ABC system (EC 3.6.3.2), no gene assigned.
- magnesium [cytosol] <-> magnesium [extracellular]. magnesium transport in/out via permease (no H+), encoded by 0000000.0.peg.2526 [g185].

Subsystem: Transport